One subsystem of reduced_model_S23 (LewisLabUCSD/iCHO3K), a genome-scale metabolic model of an organism or community that the file does not name: 191 reactions and 34 genes (part 1 of 2).

1. C-4 sterol methyl oxidase (4,4-dimethylzymosterol)
   3 o2 + 3 proton + 3 nicotinamide adenine dinucleotide phosphate - reduced + 4 4 dimethylzymosterol c29h48o → 4 h2o + 3 nicotinamide adenine dinucleotide phosphate + 4 methylzymosterol intermediate 1 c29h46o3  (endoplasmic reticulum)
   Genes: Msmo1 or Faxdc2

2. C-3 sterol dehydrogenase (4-methylzymosterol)
   nicotinamide adenine dinucleotide phosphate + 4 methylzymosterol intermediate 1 c29h46o3 ⇌ co2 + proton + nicotinamide adenine dinucleotide phosphate - reduced + 4 methylzymosterol intermediate 2 c28h44o  (endoplasmic reticulum)
   Genes: Nsdhl or LOC100768776

3. C-4 methyl sterol oxidase
   o2 + nicotinamide adenine dinucleotide phosphate + 4 methylzymosterol intermediate 2 c28h44o → co2 + proton + nicotinamide adenine dinucleotide phosphate - reduced + 5alpha-Cholesta-8,24-dien-3-one  (endoplasmic reticulum)
   Genes: Nsdhl

4. C-3 sterol keto reductase (zymosterol)
   proton + nicotinamide adenine dinucleotide phosphate - reduced + 5alpha-Cholesta-8,24-dien-3-one → nicotinamide adenine dinucleotide phosphate + zymosterol c27h44o  (endoplasmic reticulum)
   Genes: Hsd17b7

5. 24-dehydrocholesterol reductase [Precursor]
   zymosterol c27h44o + flavin adenine dinucleotide reduced → flavin adenine dinucleotide oxidized + 5alpha-cholest-8-en-3beta-ol  (endoplasmic reticulum)
   Genes: Dhcr24

6. 3-beta-hydroxysteroid-delta(8),delta(7)-isomerase, EC 5.3.3.5
   5alpha-cholest-8-en-3beta-ol ⇌ 5alpha-cholest-7-en-3beta-ol  (endoplasmic reticulum)
   Genes: Ebp

7. Lathosterol oxidase, EC 1.14.21.6
   o2 + proton + nicotinamide adenine dinucleotide phosphate - reduced + 5alpha-cholest-7-en-3beta-ol → 2 h2o + nicotinamide adenine dinucleotide phosphate + cholesta-5,7-dien-3beta-ol  (endoplasmic reticulum)
   Genes: Sc5d or Cyp7a1

8. 7-dehydrocholesterol reductase, EC 1.3.1.21
   proton + nicotinamide adenine dinucleotide phosphate - reduced + cholesta-5,7-dien-3beta-ol → nicotinamide adenine dinucleotide phosphate + chsterol c  (endoplasmic reticulum)
   Genes: Dhcr7

9. Acyl Coenzyme A:Cholesterol O-Acyltransferase
   chsterol c + lauroyl coenzyme a → coenzyme a + cholest-5-en-3beta-yl dodecanoate  (endoplasmic reticulum)
   Genes: Soat1 or Soat2

10. Steryl-Ester Acylhydrolase
   h2o + cholest-5-en-3beta-yl dodecanoate → proton + chsterol c + dodecanoic acid  (endoplasmic reticulum)
   Genes: Lipa or Cel

11. Acyl Coenzyme A:Cholesterol O-Acyltransferase
   chsterol c + tridecanoyl coenzyme a → coenzyme a + cholesterol-ester-tridec  (endoplasmic reticulum)
   Genes: Soat1 or Soat2

12. Steryl-Ester Acylhydrolase
   h2o + cholesterol-ester-tridec → proton + chsterol c + tridecanoic acid  (endoplasmic reticulum)
   Genes: Lipa or Cel

13. Acyl Coenzyme A:Cholesterol O-Acyltransferase
   chsterol c + myristoyl coenzyme a → coenzyme a + cholest-5-en-3beta-yl tetradecanoate  (endoplasmic reticulum)
   Genes: Soat1 or Soat2

14. Steryl-Ester Acylhydrolase
   h2o + cholest-5-en-3beta-yl tetradecanoate → proton + chsterol c + tetradecanoic acid  (endoplasmic reticulum)
   Genes: Lipa or Cel

15. Acyl Coenzyme A:Cholesterol O-Acyltransferase
   chsterol c + 9e-tetradecenoyl coenzyme a → coenzyme a + cholest-5-en-3b-yl (9z-tetradecenoate)  (endoplasmic reticulum)
   Genes: Soat1 or Soat2

16. Steryl-Ester Acylhydrolase
   h2o + cholest-5-en-3b-yl (9z-tetradecenoate) → proton + chsterol c + 9e-tetradecenoic acid (n-c14:1)  (endoplasmic reticulum)
   Genes: Lipa or Cel

17. Acyl Coenzyme A:Cholesterol O-Acyltransferase
   chsterol c + cis-7-tetradecenoyl-CoA → coenzyme a + cholesterol-ester-7-tetrade  (endoplasmic reticulum)
   Genes: Soat1 or Soat2

18. Steryl-Ester Acylhydrolase
   h2o + cholesterol-ester-7-tetrade → proton + chsterol c + 7z-tetradecenoic acid  (endoplasmic reticulum)
   Genes: Lipa or Cel

19. Acyl Coenzyme A:Cholesterol O-Acyltransferase
   chsterol c + (5Z)-tetradecenoyl-CoA(4-) → coenzyme a + cholesterol-ester-5-tetra  (endoplasmic reticulum)
   Genes: Soat1 or Soat2

20. Steryl-Ester Acylhydrolase
   h2o + cholesterol-ester-5-tetra → proton + chsterol c + 5z-tetradecenoic acid  (endoplasmic reticulum)
   Genes: Lipa or Cel

21. Acyl Coenzyme A:Cholesterol O-Acyltransferase
   chsterol c + pentadecanoyl coenzyme a → coenzyme a + cholest-5-en-3b-yl (pentadecanoate)  (endoplasmic reticulum)
   Genes: Soat1 or Soat2

22. Steryl-Ester Acylhydrolase
   h2o + cholest-5-en-3b-yl (pentadecanoate) → proton + chsterol c + pentadecanoic acid  (endoplasmic reticulum)
   Genes: Lipa or Cel

23. Acyl Coenzyme A:Cholesterol O-Acyltransferase
   chsterol c + 7z-hexadecenoyl coenzyme a → coenzyme a + cholesterol-ester-7-hexa  (endoplasmic reticulum)
   Genes: Soat1 or Soat2

24. Steryl-Ester Acylhydrolase
   h2o + cholesterol-ester-7-hexa → proton + chsterol c + 7z-hexadecenoic acid  (endoplasmic reticulum)
   Genes: Lipa or Cel

25. Acyl Coenzyme A:Cholesterol O-Acyltransferase
   chsterol c + heptadecanoyl coenzyme a → coenzyme a + cholest-5-en-3b-yl (heptadecanoate)  (endoplasmic reticulum)
   Genes: Soat1 or Soat2

26. Steryl-Ester Acylhydrolase
   h2o + cholest-5-en-3b-yl (heptadecanoate) → proton + chsterol c + margaric acid  (endoplasmic reticulum)
   Genes: Lipa or Cel

27. Acyl Coenzyme A:Cholesterol O-Acyltransferase
   chsterol c + 10z-heptadecenoyl coenzyme a → coenzyme a + cholest-5-en-3b-yl (9z-heptadecenoate)  (endoplasmic reticulum)
   Genes: Soat1 or Soat2

28. Steryl-Ester Acylhydrolase
   h2o + cholest-5-en-3b-yl (9z-heptadecenoate) → proton + chsterol c + 10z-heptadecenoic acid  (endoplasmic reticulum)
   Genes: Lipa or Cel

29. Acyl Coenzyme A:Cholesterol O-Acyltransferase
   chsterol c + 9z-heptadecenoyl coenzyme a → coenzyme a + cholesterol-ester-9-heptade  (endoplasmic reticulum)
   Genes: Soat1 or Soat2

30. Steryl-Ester Acylhydrolase
   h2o + cholesterol-ester-9-heptade → proton + chsterol c + 9z-heptadecenoic acid  (endoplasmic reticulum)
   Genes: Lipa or Cel

31. Acyl Coenzyme A:Cholesterol O-Acyltransferase
   chsterol c + 13z-octadecenoyl coenzyme a → coenzyme a + cholesterol-ester-13-octade  (endoplasmic reticulum)
   Genes: Soat1 or Soat2

32. Steryl-Ester Acylhydrolase
   h2o + cholesterol-ester-13-octade → proton + chsterol c + 13z-octadecenoic acid  (endoplasmic reticulum)
   Genes: Lipa or Cel

33. Acyl Coenzyme A:Cholesterol O-Acyltransferase
   chsterol c + cis-vaccenoyl CoA → coenzyme a + cholesterol-ester-cis-vac  (endoplasmic reticulum)
   Genes: Soat1 or Soat2

34. Steryl-Ester Acylhydrolase
   h2o + cholesterol-ester-cis-vac → proton + chsterol c + vaccenic acid  (endoplasmic reticulum)
   Genes: Lipa or Cel

35. Acyl Coenzyme A:Cholesterol O-Acyltransferase
   chsterol c + 9e-octadecenoic acid → coenzyme a + cholesterol-ester-9-octa  (endoplasmic reticulum)
   Genes: Soat1 or Soat2

36. Steryl-Ester Acylhydrolase
   h2o + cholesterol-ester-9-octa → proton + chsterol c + elaidic acid  (endoplasmic reticulum)
   Genes: Lipa or Cel

37. Acyl Coenzyme A:Cholesterol O-Acyltransferase
   chsterol c + 6Z,9Z-octadecadienoyl-CoA → coenzyme a + cholesterol-ester-6,9-octa  (endoplasmic reticulum)
   Genes: Soat1 or Soat2

38. Steryl-Ester Acylhydrolase
   h2o + cholesterol-ester-6,9-octa → proton + chsterol c + linoelaidic acid (all trans c18:2)  (endoplasmic reticulum)
   Genes: Lipa or Cel

39. Acyl Coenzyme A:Cholesterol O-Acyltransferase
   chsterol c + nonadecanoyl coenzyme a → coenzyme a + cholest-5-en-3beta-yl nonadecanoate  (endoplasmic reticulum)
   Genes: Soat1 or Soat2

40. Steryl-Ester Acylhydrolase
   h2o + cholest-5-en-3beta-yl nonadecanoate → proton + chsterol c + nonadecanoic acid  (endoplasmic reticulum)
   Genes: Lipa or Cel

41. Acyl Coenzyme A:Cholesterol O-Acyltransferase
   chsterol c + arachidyl coenzyme a → coenzyme a + cholest-5-en-3beta-yl eicosanoate  (endoplasmic reticulum)
   Genes: Soat1 or Soat2

42. Steryl-Ester Acylhydrolase
   h2o + cholest-5-en-3beta-yl eicosanoate → proton + chsterol c + arachidic acid  (endoplasmic reticulum)
   Genes: Lipa or Cel

43. Acyl Coenzyme A:Cholesterol O-Acyltransferase
   chsterol c + 13z-eicosenoyl coenzyme a → coenzyme a + cholesterol-ester-13-eicose  (endoplasmic reticulum)
   Genes: Soat1 or Soat2

44. Steryl-Ester Acylhydrolase
   h2o + cholesterol-ester-13-eicose → proton + chsterol c + 13z-eicosenoic acid  (endoplasmic reticulum)
   Genes: Lipa or Cel

45. Acyl Coenzyme A:Cholesterol O-Acyltransferase
   chsterol c + 11-cis-eicosenoyl-coa → coenzyme a + cholest-5-en-3beta-yl (11z-eicosenoate)  (endoplasmic reticulum)
   Genes: Soat1 or Soat2

46. Steryl-Ester Acylhydrolase
   h2o + cholest-5-en-3beta-yl (11z-eicosenoate) → proton + chsterol c + 11-cis-eicosenoate  (endoplasmic reticulum)
   Genes: Lipa or Cel

47. Acyl Coenzyme A:Cholesterol O-Acyltransferase
   chsterol c + 9z-eicosenoyl coenzyme a → coenzyme a + cholesterol-ester-9-eicose  (endoplasmic reticulum)
   Genes: Soat1 or Soat2

48. Steryl-Ester Acylhydrolase
   h2o + cholesterol-ester-9-eicose → proton + chsterol c + 9z-eicosenoic acid  (endoplasmic reticulum)
   Genes: Lipa or Cel

49. Acyl Coenzyme A:Cholesterol O-Acyltransferase
   chsterol c + 8z,11z-eicosadienoyl coenzyme a → coenzyme a + cholesterol-ester-8,11-eico  (endoplasmic reticulum)
   Genes: Soat1 or Soat2

50. Steryl-Ester Acylhydrolase
   h2o + cholesterol-ester-8,11-eico → proton + chsterol c + 8z,11z-eicosadienoic acid  (endoplasmic reticulum)
   Genes: Lipa or Cel

51. Acyl Coenzyme A:Cholesterol O-Acyltransferase
   chsterol c + 5z,8z,11z-eicosatrienoyl coenzyme a → coenzyme a + cholesterol-ester-5,8,11-eico  (endoplasmic reticulum)
   Genes: Soat1 or Soat2

52. Steryl-Ester Acylhydrolase
   h2o + cholesterol-ester-5,8,11-eico → chsterol c + 5z,8z,11z-eicosatrienoic acid  (endoplasmic reticulum)
   Genes: Lipa or Cel

53. Acyl Coenzyme A:Cholesterol O-Acyltransferase
   chsterol c + heneicosanoyl coenzyme a → coenzyme a + cholesterol-ester-heneico  (endoplasmic reticulum)
   Genes: Soat1 or Soat2

54. Steryl-Ester Acylhydrolase
   h2o + cholesterol-ester-heneico → proton + chsterol c + heneicosanoic acid  (endoplasmic reticulum)
   Genes: Lipa or Cel

55. Acyl Coenzyme A:Cholesterol O-Acyltransferase
   chsterol c + docosanoyl coenzyme a → coenzyme a + cholest-5-en-3beta-yl docosanoate  (endoplasmic reticulum)
   Genes: Soat1 or Soat2

56. Steryl-Ester Acylhydrolase
   h2o + cholest-5-en-3beta-yl docosanoate → proton + chsterol c + docosanoic acid  (endoplasmic reticulum)
   Genes: Lipa or Cel

57. Acyl Coenzyme A:Cholesterol O-Acyltransferase
   chsterol c + Docosenoyl-CoA → coenzyme a + cholest-5-en-3b-yl (13z-docosenoate)  (endoplasmic reticulum)
   Genes: Soat1 or Soat2

58. Steryl-Ester Acylhydrolase
   h2o + cholest-5-en-3b-yl (13z-docosenoate) → proton + chsterol c + 13-docosenoate  (endoplasmic reticulum)
   Genes: Lipa or Cel

59. Acyl Coenzyme A:Cholesterol O-Acyltransferase
   chsterol c + 11z-docosenoyl coenzyme a → coenzyme a + cholesterol-ester-11-docose  (endoplasmic reticulum)
   Genes: Soat1 or Soat2

60. Steryl-Ester Acylhydrolase
   h2o + cholesterol-ester-11-docose → proton + chsterol c + 11z-docosenoic acid  (endoplasmic reticulum)
   Genes: Lipa or Cel

61. Acyl Coenzyme A:Cholesterol O-Acyltransferase
   chsterol c + tricosanoyl coenzyme a → coenzyme a + cholesterol-ester-trico  (endoplasmic reticulum)
   Genes: Soat1 or Soat2

62. Steryl-Ester Acylhydrolase
   h2o + cholesterol-ester-trico → proton + chsterol c + tricosanoic acid  (endoplasmic reticulum)
   Genes: Lipa or Cel

63. Acyl Coenzyme A:Cholesterol O-Acyltransferase
   chsterol c + Lignoceroyl coenzyme A → coenzyme a + cholesterol-ester-tetraco  (endoplasmic reticulum)
   Genes: Soat1 or Soat2

64. Steryl-Ester Acylhydrolase
   h2o + cholesterol-ester-tetraco → proton + chsterol c + lignocerate  (endoplasmic reticulum)
   Genes: Lipa or Cel

65. Acyl Coenzyme A:Cholesterol O-Acyltransferase
   chsterol c + nervonyl coenzyme a → coenzyme a + cholest-5-en-3beta-yl (15z-tetracosenoate)  (endoplasmic reticulum)
   Genes: Soat1 or Soat2

66. Steryl-Ester Acylhydrolase
   h2o + cholest-5-en-3beta-yl (15z-tetracosenoate) → proton + chsterol c + nervonic acid  (endoplasmic reticulum)
   Genes: Lipa or Cel

67. Acyl Coenzyme A:Cholesterol O-Acyltransferase
   chsterol c + hexacosanoyl coa n c260coa c47h82n7o17p3s → coenzyme a + cholesterol-ester-hexacosa  (endoplasmic reticulum)
   Genes: Soat1 or Soat2

68. Steryl-Ester Acylhydrolase
   h2o + cholesterol-ester-hexacosa → proton + chsterol c + Hexacosanoic acid  (endoplasmic reticulum)
   Genes: Lipa or Cel

69. Acyl Coenzyme A:Cholesterol O-Acyltransferase
   chsterol c + 17z-hexacosenoyl coenzyme a → coenzyme a + cholesterol-ester-hexecose  (endoplasmic reticulum)
   Genes: Soat1 or Soat2

70. Steryl-Ester Acylhydrolase
   h2o + cholesterol-ester-hexecose → proton + chsterol c + 17z-hexacosenoic acid  (endoplasmic reticulum)
   Genes: Lipa or Cel

71. Acyl Coenzyme A:Cholesterol O-Acyltransferase
   chsterol c + stearidonyl coenzyme a → coenzyme a + cholesterol-ester-6,9,12,15-octa  (endoplasmic reticulum)
   Genes: Soat1 or Soat2

72. Steryl-Ester Acylhydrolase
   h2o + cholesterol-ester-6,9,12,15-octa → proton + chsterol c + stearidonic acid c18:4, n-3  (endoplasmic reticulum)
   Genes: Lipa or Cel

73. Acyl Coenzyme A:Cholesterol O-Acyltransferase
   chsterol c + eicosatetranoyl coenzyme a → coenzyme a + cholesterol-ester-8,11,14,17-eico  (endoplasmic reticulum)
   Genes: Soat1 or Soat2

74. Steryl-Ester Acylhydrolase
   h2o + cholesterol-ester-8,11,14,17-eico → proton + chsterol c + omega-3-arachidonic acid  (endoplasmic reticulum)
   Genes: Lipa or Cel

75. Acyl Coenzyme A:Cholesterol O-Acyltransferase
   chsterol c + timnodonyl coenzyme a → coenzyme a + Cholest-5-En-3Beta-Yl (5Z,8Z,11Z,14Z,17Z-Eicosapentaenoate)  (endoplasmic reticulum)
   Genes: Soat1 or Soat2

76. Steryl-Ester Acylhydrolase
   h2o + Cholest-5-En-3Beta-Yl (5Z,8Z,11Z,14Z,17Z-Eicosapentaenoate) → proton + chsterol c + 5,8,11,14,17-eicosapentenoic acid  (endoplasmic reticulum)
   Genes: Lipa or Cel

77. Acyl Coenzyme A:Cholesterol O-Acyltransferase
   chsterol c + clupanodonyl coa → coenzyme a + cholest-5-en-3beta-yl (7z,10z,13z,16z,19z-docosapentaenoate)  (endoplasmic reticulum)
   Genes: Soat1 or Soat2

78. Steryl-Ester Acylhydrolase
   h2o + cholest-5-en-3beta-yl (7z,10z,13z,16z,19z-docosapentaenoate) → proton + chsterol c + docosapentaenoic acid  (endoplasmic reticulum)
   Genes: Lipa or Cel

79. Acyl Coenzyme A:Cholesterol O-Acyltransferase
   chsterol c + tetracosapentaenoyl coenzyme a, n-3 → coenzyme a + cholesterol-ester-9,12,15,18,21-tetra  (endoplasmic reticulum)
   Genes: Soat1 or Soat2

80. Steryl-Ester Acylhydrolase
   h2o + cholesterol-ester-9,12,15,18,21-tetra → proton + chsterol c + 9z,12z,15z,18z,21z-tetracosapentaenoic acid  (endoplasmic reticulum)
   Genes: Lipa or Cel

81. Acyl Coenzyme A:Cholesterol O-Acyltransferase
   chsterol c + tetracosahexaenoyl coenzyme a → coenzyme a + cholesterol-ester-6,9,12,15,18,21-tetra  (endoplasmic reticulum)
   Genes: Soat1 or Soat2

82. Steryl-Ester Acylhydrolase
   h2o + cholesterol-ester-6,9,12,15,18,21-tetra → proton + chsterol c + 6z,9z,12z,15z,18z,21z-tetracosahexaenoic acid  (endoplasmic reticulum)
   Genes: Lipa or Cel

83. Acyl Coenzyme A:Cholesterol O-Acyltransferase
   chsterol c + cervonyl coenzyme a → coenzyme a + Cholest-5-En-3Beta-Yl (4Z,7Z,10Z,13Z,16Z,19Z-Docosahexaenoate)  (endoplasmic reticulum)
   Genes: Soat1 or Soat2

84. Steryl-Ester Acylhydrolase
   h2o + Cholest-5-En-3Beta-Yl (4Z,7Z,10Z,13Z,16Z,19Z-Docosahexaenoate) → proton + chsterol c + cervonic acid, c22:6 n-3  (endoplasmic reticulum)
   Genes: Lipa or Cel

85. Acyl Coenzyme A:Cholesterol O-Acyltransferase
   chsterol c + 11z,14z,17z-eicosatrienoyl coenzyme a → coenzyme a + cholesterol-ester-11,14,17-eico  (endoplasmic reticulum)
   Genes: Soat1 or Soat2

86. Steryl-Ester Acylhydrolase
   h2o + cholesterol-ester-11,14,17-eico → proton + chsterol c + 11z,14z,17z-eicosatrienoic acid  (endoplasmic reticulum)
   Genes: Lipa or Cel

87. Acyl Coenzyme A:Cholesterol O-Acyltransferase
   chsterol c + 13z,16z,19z-docosatrienoyl coenzyme a → coenzyme a + cholesterol-ester-13,16,19-doco  (endoplasmic reticulum)
   Genes: Soat1 or Soat2

88. Steryl-Ester Acylhydrolase
   h2o + cholesterol-ester-13,16,19-doco → proton + chsterol c + 13z,16z,19z-docosatrienoic acid  (endoplasmic reticulum)
   Genes: Lipa or Cel

89. Acyl Coenzyme A:Cholesterol O-Acyltransferase
   chsterol c + dihomo-gamma-linolenyl coenzyme a → coenzyme a + cholest-5-en-3beta-yl (8z,11z,14z-eicosatrienoate)  (endoplasmic reticulum)
   Genes: Soat1 or Soat2

90. Steryl-Ester Acylhydrolase
   h2o + cholest-5-en-3beta-yl (8z,11z,14z-eicosatrienoate) → proton + chsterol c + dihomo-gamma-linolenic acid (n-6)  (endoplasmic reticulum)
   Genes: Lipa or Cel

91. Acyl Coenzyme A:Cholesterol O-Acyltransferase
   chsterol c + adrenyl coenzyme a → coenzyme a + cholest-5-en-3beta-yl (7z,10z,13z,16z-docosatetraenoate)  (endoplasmic reticulum)
   Genes: Soat1 or Soat2

92. Steryl-Ester Acylhydrolase
   h2o + cholest-5-en-3beta-yl (7z,10z,13z,16z-docosatetraenoate) → proton + chsterol c + adrenic acid  (endoplasmic reticulum)
   Genes: Lipa or Cel

93. Acyl Coenzyme A:Cholesterol O-Acyltransferase
   chsterol c + tetracosatetraenoyl coenzyme a → coenzyme a + cholesterol-ester-9,12,15,18-tetraco  (endoplasmic reticulum)
   Genes: Soat1 or Soat2

94. Steryl-Ester Acylhydrolase
   h2o + cholesterol-ester-9,12,15,18-tetraco → proton + chsterol c + 9z,12z,15z,18z-tetracosatetraenoic acid  (endoplasmic reticulum)
   Genes: Lipa or Cel

95. Acyl Coenzyme A:Cholesterol O-Acyltransferase
   chsterol c + tetracosapentaenoyl coenzyme a, n-6 → coenzyme a + cholesterol-ester-6,9,12,15,18-tetraco  (endoplasmic reticulum)
   Genes: Soat1 or Soat2

96. Steryl-Ester Acylhydrolase
   h2o + cholesterol-ester-6,9,12,15,18-tetraco → proton + chsterol c + 6z,9z,12z,15z,18z-tetracosapentaenoic acid  (endoplasmic reticulum)
   Genes: Lipa or Cel

97. Acyl Coenzyme A:Cholesterol O-Acyltransferase
   chsterol c + docosa-4,7,10,13,16-pentaenoyl coenzyme a → coenzyme a + cholesterol-ester-4,7,10,13,16-docosa  (endoplasmic reticulum)
   Genes: Soat1 or Soat2

98. Steryl-Ester Acylhydrolase
   h2o + cholesterol-ester-4,7,10,13,16-docosa → proton + chsterol c + (4z,7z,10z,13z,16z)-docosa-4,7,10,13,16-pentaenoic acid  (endoplasmic reticulum)
   Genes: Lipa or Cel

99. Acyl Coenzyme A:Cholesterol O-Acyltransferase
   chsterol c + (11z,14z)-icosadienoyl coenzyme a → coenzyme a + cholest-5-en-3beta-yl (11z,14z-eicosadienoate)  (endoplasmic reticulum)
   Genes: Soat1 or Soat2

100. Steryl-Ester Acylhydrolase
   h2o + cholest-5-en-3beta-yl (11z,14z-eicosadienoate) → proton + chsterol c + 11z,14z-eicosadienoic acid  (endoplasmic reticulum)
   Genes: Lipa or Cel

101. Acyl Coenzyme A:Cholesterol O-Acyltransferase
   chsterol c + 13z,16z-docosadienoyl coenzyme a → coenzyme a + cholest-5-en-3beta-yl (13z,16z-docosadienoate)  (endoplasmic reticulum)
   Genes: Soat1 or Soat2

102. Steryl-Ester Acylhydrolase
   h2o + cholest-5-en-3beta-yl (13z,16z-docosadienoate) → proton + chsterol c + 13z,16z-docosadienoic acid  (endoplasmic reticulum)
   Genes: Lipa or Cel

103. lanosterol D24-reductase Biosynthesis of steroids EC:1.3.1.72
   nicotinamide adenine dinucleotide phosphate + 5alpha-cholest-7-en-3beta-ol ⇌ proton + nicotinamide adenine dinucleotide phosphate - reduced + 5alpha-cholesta-7,24-dien-3beta-ol  (endoplasmic reticulum)
   Genes: Dhcr24

104. 24-dehydrocholesterol reductase [Precursor]
   flavin adenine dinucleotide reduced + 5alpha-cholesta-7,24-dien-3beta-ol → flavin adenine dinucleotide oxidized + 5alpha-cholest-7-en-3beta-ol  (endoplasmic reticulum)
   Genes: Dhcr24 or Cyp7a1

105. 5Alpha-Cholest-7-En-3Beta-Ol Delta7-Delta8-Isomerase
   5alpha-cholest-7-en-3beta-ol ⇌ 5alpha-cholest-8-en-3beta-ol  (endoplasmic reticulum)
   Genes: Ebp

106. 24-dehydrocholesterol reductase (NADPH), EC 1.3.1.72
   proton + nicotinamide adenine dinucleotide phosphate - reduced + zymosterol c27h44o ⇌ nicotinamide adenine dinucleotide phosphate + 5alpha-cholest-8-en-3beta-ol  (endoplasmic reticulum)
   Genes: Dhcr24

Subsystem: CHOLESTEROL METABOLISM